One subsystem of Fig3A_workspace (cristalzucsd/Achromobacter_xylosoxidans), a genome-scale metabolic model of Achromobacter: 152 reactions and 140 genes.
The model file names no subsystems; reactions are grouped by the subsystem or pathway that their identifiers have in BiGG, VMH, KEGG or MetaCyc, so a group may be only a fragment of its pathway.

1. 1,3-propanediol dehydrogenase
   3-Hydroxypropanal + H+ + Nicotinamide adenine dinucleotide phosphate - reduced <-> 1,3-Propanediol + Nicotinamide adenine dinucleotide phosphate  (cytosol)

2. 2-dehydro-D-gluconate reductase (NADH)
   2-Dehydro-D-gluconate + H+ + Nicotinamide adenine dinucleotide - reduced -> D-Gluconate + Nicotinamide adenine dinucleotide  (cytosol)
   Genes: G_fig_222_273_peg_3682

3. 5-keto-D-gluconate 5-reductase
   D-Gluconate + Nicotinamide adenine dinucleotide <-> 5-Dehydro-D-gluconate + H+ + Nicotinamide adenine dinucleotide - reduced  (cytosol)
   Genes: G_fig_222_273_peg_5583

4. 5-dehydro-D-gluconate reductase, EC 1.1.1.69
   5-Dehydro-D-gluconate + H+ + Nicotinamide adenine dinucleotide phosphate - reduced -> D-Gluconate + Nicotinamide adenine dinucleotide phosphate  (cytosol)
   Genes: G_fig_222_273_peg_4203 or G_fig_222_273_peg_5583 or G_fig_222_273_peg_72

5. Gluconokinase, EC 2.7.1.12
   ATP + D-Gluconate -> 6-Phospho-D-gluconate + ADP + H+  (cytosol)

6. Phosphogluconate phosphatase
   6-Phospho-D-gluconate + H2O -> D-Gluconate + Phosphate  (cytosol)
   Genes: G_fig_222_273_peg_5107

7. L-idonate 5-dehydrogenase, EC 1.1.1.264, 1.1.1.366
   5-Dehydro-D-gluconate + H+ + Nicotinamide adenine dinucleotide - reduced <-> L-Idonate + Nicotinamide adenine dinucleotide  (cytosol)
   Genes: G_fig_222_273_peg_547

8. L-indonate 5-dehydrogenase (NADP), EC 1.1.1.264
   5-Dehydro-D-gluconate + H+ + Nicotinamide adenine dinucleotide phosphate - reduced -> L-Idonate + Nicotinamide adenine dinucleotide phosphate  (cytosol)
   Genes: G_fig_222_273_peg_547

9. 2-dehydro-D-gluconate reductase (NADPH), EC 1.1.1.215
   2-Dehydro-D-gluconate + H+ + Nicotinamide adenine dinucleotide phosphate - reduced -> D-Gluconate + Nicotinamide adenine dinucleotide phosphate  (cytosol)
   Genes: G_fig_222_273_peg_3682

10. 2hh24dd hydratase
   2-Hydroxyhepta-2-4-dienedioate + H2O -> 2,4-Dihydroxyhept-2-enedioate  (cytosol)
   Genes: G_fig_222_273_peg_4015

11. 2,4-dihydroxyhept-2-ene-1,7-dioic acid aldolase, EC 4.1.2.52
   2,4-Dihydroxyhept-2-enedioate -> Pyruvate + Succinic semialdehyde  (cytosol)
   Genes: G_fig_222_273_peg_4016

12. 2-dehydro-3-deoxy-6-phosphogalactonate aldolase, EC 4.1.2.21, 4.1.2.55
   2-Dehydro-3-deoxy-D-galactonate 6-phosphate <-> Glyceraldehyde 3-phosphate + Pyruvate  (cytosol)
   Genes: G_fig_222_273_peg_5492

13. Glyceraldehyde-3-phosphate phosphatase
   Glyceraldehyde 3-phosphate + H2O -> D-Glyceraldehyde + Phosphate  (cytosol)
   Genes: G_fig_222_273_peg_3441

14. Alcohol dehydrogenase (glycerol), EC 1.1.1.21, 1.1.1.72
   D-Glyceraldehyde + H+ + Nicotinamide adenine dinucleotide - reduced <-> Glycerol + Nicotinamide adenine dinucleotide  (cytosol)
   Genes: G_fig_222_273_peg_314 or G_fig_222_273_peg_345 or G_fig_222_273_peg_393 or G_fig_222_273_peg_4820 or G_fig_222_273_peg_6042

15. Glycerol dehydrogenase, EC 1.1.1.6
   Glycerol + Nicotinamide adenine dinucleotide -> Dihydroxyacetone + H+ + Nicotinamide adenine dinucleotide - reduced  (cytosol)
   Genes: G_fig_222_273_peg_4282

16. Dihydroxyacetone phosphotransferase, EC 2.7.1.121
   Dihydroxyacetone + Phosphoenolpyruvate -> Dihydroxyacetone phosphate + Pyruvate  (cytosol)
   Genes: G_fig_222_273_peg_2198 or (G_fig_222_273_peg_2197 and G_fig_222_273_peg_2198)

17. Alkaline phosphatase, EC 3.1.3.1, 3.1.3.2
   Dihydroxyacetone phosphate + H2O -> Dihydroxyacetone + Phosphate  (cytosol)
   Genes: G_fig_222_273_peg_2893

18. L-fuculose 1-phosphate aldolase, EC 4.1.2.17
   L-Fuculose 1-phosphate <-> Dihydroxyacetone phosphate + L-Lactaldehyde  (cytosol)
   Genes: G_fig_222_273_peg_4188 or G_fig_222_273_peg_5663

19. Glycerol-3-phosphate dehydrogenase (NADP), EC 1.1.1.94
   Glycerol 3-phosphate + Nicotinamide adenine dinucleotide phosphate <-> Dihydroxyacetone phosphate + H+ + Nicotinamide adenine dinucleotide phosphate - reduced  (cytosol)
   Genes: G_fig_222_273_peg_5693

20. Lactaldehyde dehydrogenase, EC 1.2.1.22
   H2O + L-Lactaldehyde + Nicotinamide adenine dinucleotide -> 2 H+ + L-Lactate + Nicotinamide adenine dinucleotide - reduced  (cytosol)
   Genes: G_fig_222_273_peg_1608 or G_fig_222_273_peg_2048 or G_fig_222_273_peg_2482 or G_fig_222_273_peg_345 or G_fig_222_273_peg_393 or G_fig_222_273_peg_6043

21. Lacaldehyde reductase (S-propane-1,2-diol forming), EC 1.1.1.77
   H+ + L-Lactaldehyde + Nicotinamide adenine dinucleotide - reduced <-> (S)-Propane-1,2-diol + Nicotinamide adenine dinucleotide  (cytosol)

22. Lacaldehyde reductase (S-propane-1,2-diol forming)
   H+ + L-Lactaldehyde + Nicotinamide adenine dinucleotide phosphate - reduced -> (S)-Propane-1,2-diol + Nicotinamide adenine dinucleotide phosphate  (cytosol)
   Genes: G_fig_222_273_peg_4225

23. Methylisocitrate lyase, EC 4.1.3.30
   Methylisocitrate <-> Pyruvate + Succinate  (cytosol)
   Genes: G_fig_222_273_peg_1479 or G_fig_222_273_peg_4612 or G_fig_222_273_peg_5543

24. Propanoyl-CoA: succinate CoA-transferase, EC 2.8.3.1
   Propanoyl-CoA + Succinate -> Propionate (n-C3:0) + Succinyl-CoA  (cytosol)
   Genes: G_fig_222_273_peg_4714

25. Acetate-CoA ligase (ADP-forming), EC 6.2.1.13
   ATP + Coenzyme A + Propionate (n-C3:0) -> ADP + Phosphate + Propanoyl-CoA  (cytosol)
   Genes: G_fig_222_273_peg_1431 or G_fig_222_273_peg_1435

26. 2-methylcitrate synthase, EC 2.3.3.5
   H2O + Oxaloacetate + Propanoyl-CoA -> 2-Methylcitrate + Coenzyme A + H+  (cytosol)
   Genes: G_fig_222_273_peg_1477 or G_fig_222_273_peg_5636

27. 2-methylcitrate dehydratase, EC 4.2.1.79
   2-Methylcitrate -> Cis-2-Methylaconitate + H2O  (cytosol)
   Genes: G_fig_222_273_peg_1476 or G_fig_222_273_peg_3209

28. 2-methylisocitrate dehydratase, EC 4.2.1.99
   Cis-2-Methylaconitate + H2O <-> Methylisocitrate  (cytosol)
   Genes: G_fig_222_273_peg_4299 or G_fig_222_273_peg_4738 or G_fig_222_273_peg_5449

29. Phosphate acetyltransferase, EC 2.3.1.222, 2.3.1.8
   Phosphate + Propanoyl-CoA -> Coenzyme A + Propanoyl phosphate  (cytosol)
   Genes: G_fig_222_273_peg_1490

30. Propionate kinase, EC 2.7.2.15
   ADP + Propanoyl phosphate <-> ATP + Propionate (n-C3:0)  (cytosol)
   Genes: G_fig_222_273_peg_4908

31. Methylmalonyl-CoA mutase, EC 5.4.99.2
   Succinyl-CoA -> (R)-Methylmalonyl-CoA  (cytosol)

32. Methylmalonyl-CoA epimerase, EC 5.1.99.1
   (R)-Methylmalonyl-CoA <-> (S)-Methylmalonyl-CoA  (cytosol)
   Genes: G_fig_222_273_peg_2717 or G_fig_222_273_peg_3455 or G_fig_222_273_peg_4219

33. Methylmalonyl-CoA decarboxylase, EC 4.1.1.41, 4.1.1.9
   H+ + (S)-Methylmalonyl-CoA -> CO2 + Propanoyl-CoA  (cytosol)

34. Glycerol kinase, EC 2.7.1.30
   ATP + Glycerol -> ADP + Glycerol 3-phosphate + H+  (cytosol)
   Genes: G_fig_222_273_peg_3903 or G_fig_222_273_peg_577

35. 3-hydroxycinnamate hydroxylase, EC 1.14.13.127
   3-hydroxycinnamic acid + H+ + Nicotinamide adenine dinucleotide - reduced + O2 -> 2,3-dihydroxicinnamic acid + H2O + Nicotinamide adenine dinucleotide  (cytosol)
   Genes: G_fig_222_273_peg_5331

36. 2,3-dihydroxycinnamate 1,2-dioxygenase, EC 1.13.11.16
   2,3-dihydroxicinnamic acid + O2 -> H+ + 2-hydroxy-6-ketononatrienedioate  (cytosol)

37. 2-hydroxy-6-ketononotrienedioate hydrolase, EC 3.7.1.14
   H2O + 2-hydroxy-6-ketononatrienedioate -> Fumarate + H+ + 2-Oxopent-4-enoate  (cytosol)

38. 2-oxopent-4-enoate hydratase, EC 4.2.1.80
   H2O + 2-Oxopent-4-enoate -> 4-Hydroxy-2-oxopentanoate  (cytosol)
   Genes: G_fig_222_273_peg_3008 or G_fig_222_273_peg_4015

39. 4-hydroxy-2-oxopentanoate aldolase, EC 4.1.2.n4, 4.1.3.39
   4-Hydroxy-2-oxopentanoate -> Acetaldehyde + Pyruvate  (cytosol)

40. Aldehyde dehydrogenase (acetaldehyde, NAD), EC 1.2.1.3, 1.2.1.5
   Acetaldehyde + H2O + Nicotinamide adenine dinucleotide -> Acetate + 2 H+ + Nicotinamide adenine dinucleotide - reduced  (cytosol)
   Genes: G_fig_222_273_peg_1608 or G_fig_222_273_peg_2048 or G_fig_222_273_peg_2184 or G_fig_222_273_peg_2482 or G_fig_222_273_peg_345 or G_fig_222_273_peg_393 or G_fig_222_273_peg_394 or G_fig_222_273_peg_5480 or G_fig_222_273_peg_6043

41. Aldehyde dehydrogenase (acetaldehyde, NADP), EC 1.2.1.-, 1.2.1.4, 1.2.1.5
   Acetaldehyde + H2O + Nicotinamide adenine dinucleotide phosphate -> Acetate + 2 H+ + Nicotinamide adenine dinucleotide phosphate - reduced  (cytosol)
   Genes: G_fig_222_273_peg_2482 or G_fig_222_273_peg_3091 or G_fig_222_273_peg_393 or G_fig_222_273_peg_394 or G_fig_222_273_peg_5480 or G_fig_222_273_peg_6043

42. 3-(3-hydroxy-phenyl)propionate hydroxylase, EC 1.14.13.127
   3-(3-hydroxy-phenyl)propionate + H+ + Nicotinamide adenine dinucleotide - reduced + O2 -> 3-(2,3-Dihydroxyphenyl)propanoate + H2O + Nicotinamide adenine dinucleotide  (cytosol)
   Genes: G_fig_222_273_peg_5331

43. 2,3-dihydroxypheylpropionate 1,2-dioxygenase, EC 1.13.11.16
   3-(2,3-Dihydroxyphenyl)propanoate + O2 -> H+ + 2-Hydroxy-6-oxonona-2,4-diene-1,9-dioate  (cytosol)

44. 2-hydroxy-6-ketonona-2,4-dienedioic acid hydrolase, EC 3.7.1.14
   H2O + 2-Hydroxy-6-oxonona-2,4-diene-1,9-dioate -> H+ + 2-Oxopent-4-enoate + Succinate  (cytosol)

45. N-acetylmuramate 6-phosphate hydrolase, EC 4.2.1.126
   N-acetylmuramate 6-phosphate + H2O -> N-Acetyl-D-glucosamine 6-phosphate + D-Lactate  (cytosol)

46. N-acetylmannosamine 6-phosphate epimerase, EC 5.1.3.9
   N-Acetyl-D-mannosamine 6-phosphate <-> N-Acetyl-D-glucosamine 6-phosphate  (cytosol)

47. Alcohol dehydrogenase (butanol), EC 1.1.1.-
   Butanol + Nicotinamide adenine dinucleotide <-> Butanal + H+ + Nicotinamide adenine dinucleotide - reduced  (cytosol)
   Genes: G_fig_222_273_peg_6042

48. Aldehyde dehydrogenase (butanal, NAD)
   Butanal + H2O + Nicotinamide adenine dinucleotide -> Butyrate (n-C4:0) + 2 H+ + Nicotinamide adenine dinucleotide - reduced  (cytosol)
   Genes: G_fig_222_273_peg_1608 or G_fig_222_273_peg_2048

49. Acetyl-CoA:butyrate-CoA transferase, EC 2.8.3.8
   Acetyl-CoA + Butyrate (n-C4:0) -> Acetate + Butanoyl-CoA  (cytosol)
   Genes: G_fig_222_273_peg_5604

50. Aldehyde dehydrogenase (phenylacetaldehyde, NAD), EC 1.2.1.39, 1.2.1.5
   H2O + Nicotinamide adenine dinucleotide + Phenylacetaldehyde <-> 2 H+ + Nicotinamide adenine dinucleotide - reduced + Phenylacetic acid  (cytosol)
   Genes: G_fig_222_273_peg_2048 or G_fig_222_273_peg_2482 or G_fig_222_273_peg_393 or G_fig_222_273_peg_5278 or G_fig_222_273_peg_6043

51. Phenylacetate-CoA ligase, EC 6.2.1.30
   ATP + Coenzyme A + Phenylacetic acid -> AMP + Phenylacetyl-CoA + Diphosphate  (cytosol)
   Genes: G_fig_222_273_peg_1611 or G_fig_222_273_peg_5802

52. Ring 1,2-phenylacetyl-CoA epoxidase (NADPH)
   H+ + Nicotinamide adenine dinucleotide phosphate - reduced + O2 + Phenylacetyl-CoA -> H2O + Nicotinamide adenine dinucleotide phosphate + Ring 1,2-epoxyphenylacetyl-CoA  (cytosol)
   Genes: (G_fig_222_273_peg_1604 and G_fig_222_273_peg_1605 and G_fig_222_273_peg_1606 and G_fig_222_273_peg_341) or (G_fig_222_273_peg_1603 and G_fig_222_273_peg_1604 and G_fig_222_273_peg_1605 and G_fig_222_273_peg_1606 and G_fig_222_273_peg_1607)

53. Ring 1,2-epoxyphenylacetyl-CoA isomerase (oxepin-CoA forming)
   Ring 1,2-epoxyphenylacetyl-CoA <-> 2-oxepin-2(3H)-ylideneacetyl-CoA  (cytosol)
   Genes: G_fig_222_273_peg_1609

54. Oxepin-CoA hydrolase/ 3-oxo-5,6-dehydrosuberyl-CoA semialdehyde dehydrogenase (NADP+)
   2-oxepin-2(3H)-ylideneacetyl-CoA + 2 H2O + Nicotinamide adenine dinucleotide phosphate -> 3-oxo-5,6-dehydrosuberyl-CoA + 2 H+ + Nicotinamide adenine dinucleotide phosphate - reduced  (cytosol)
   Genes: G_fig_222_273_peg_4663

55. 3-oxo-5,6-dehydrosuberyl-CoA thiolase, EC 2.3.1.223
   3-oxo-5,6-dehydrosuberyl-CoA + Coenzyme A -> 2,3-dehydroadipyl-CoA + Acetyl-CoA  (cytosol)
   Genes: G_fig_222_273_peg_1609 and G_fig_222_273_peg_3978

56. 2,3-dehydroadipyl-CoA hydratase, EC 4.2.1.17
   2,3-dehydroadipyl-CoA + H2O <-> (3S)-3-Hydroxyadipyl-CoA  (cytosol)
   Genes: G_fig_222_273_peg_3725 or G_fig_222_273_peg_4368 or G_fig_222_273_peg_4813

57. Acetyl-CoA:hexanoate-CoA transferase, EC 2.8.3.8
   Acetyl-CoA + Hexanoate (n-C6:0) -> Acetate + Hexanoyl-CoA (n-C6:0CoA)  (cytosol)
   Genes: G_fig_222_273_peg_5604

58. Phenylacetyl-CoA thioesterase
   H2O + Phenylacetyl-CoA -> Coenzyme A + H+ + Phenylacetic acid  (cytosol)
   Genes: G_fig_222_273_peg_1610

59. Aldehyde dehydrogenase (propanal, NADP)
   H2O + Nicotinamide adenine dinucleotide phosphate + Propanal -> 2 H+ + Nicotinamide adenine dinucleotide phosphate - reduced + Propionate (n-C3:0)  (cytosol)
   Genes: G_fig_222_273_peg_393 or G_fig_222_273_peg_394

60. Allantoate amidohydrolase, EC 3.5.3.9
   Allantoate + 2 H2O + 2 H+ -> CO2 + 2 Ammonium + (-)-Ureidoglycolate  (cytosol)
   Genes: G_fig_222_273_peg_1494 or G_fig_222_273_peg_2185

61. Altronate hydrolase, EC 4.2.1.7
   D-Altronate -> 2-Dehydro-3-deoxy-D-gluconate + H2O  (cytosol)
   Genes: G_fig_222_273_peg_4271 or G_fig_222_273_peg_506 or G_fig_222_273_peg_507

62. 2-dehydro-3-deoxygluconokinase, EC 2.7.1.178, 2.7.1.45
   2-Dehydro-3-deoxy-D-gluconate + ATP -> 2-Dehydro-3-deoxy-D-gluconate 6-phosphate + ADP + H+  (cytosol)
   Genes: G_fig_222_273_peg_1039

63. N-acetyl-D-mannosamine kinase, EC 2.7.1.60
   N-Acetyl-D-mannosamine + ATP -> N-Acetyl-D-mannosamine 6-phosphate + ADP + H+  (cytosol)
   Genes: G_fig_222_273_peg_5907

64. L-fucose isomerase, EC 5.3.1.3
   D Arabinose <-> D-Ribulose  (cytosol)

65. L-ascorbate 6-phosphate lactonase, EC 3.1.1.-
   L-ascorbate-6-phosphate + H2O -> 3-keto-L-gulonate-6-phosphate + H+  (cytosol)

66. 3-keto-L-gulonate 6-phosphate decarboxylase, EC 4.1.1.85
   3-keto-L-gulonate-6-phosphate + H+ -> CO2 + L-Xylulose 5-phosphate  (cytosol)

67. L-xylulose 5-phosphate 3-epimerase, EC 5.-.-.-, 5.1.3.22
   L-Xylulose 5-phosphate -> L-Ribulose 5-phosphate  (cytosol)

68. L-ribulose-phosphate 4-epimerase, EC 5.1.3.4
   L-Ribulose 5-phosphate <-> D-Xylulose 5-phosphate  (cytosol)
   Genes: G_fig_222_273_peg_4711

69. 3,5-cyclic-nucleotide phosphodiesterase
   Cyclic diguanosine monophosphate + H2O -> 5-Phosphoguanylyl(3->5)guanosine + H+  (cytosol)
   Genes: G_fig_222_273_peg_2398 or G_fig_222_273_peg_295 or G_fig_222_273_peg_3335 or G_fig_222_273_peg_4258 or G_fig_222_273_peg_5067 or G_fig_222_273_peg_616

70. 2,3-diaminopropionate amonnia lyase, EC 4.3.1.15
   2,3-diaminopropionate + H2O + H+ -> 2 Ammonium + Pyruvate  (cytosol)

71. Diacetylchitobiose-6-phosphate hydrolase
   Diacetylchitobiose-6-phosphate + H2O -> N-Acetyl-D-glucosamine 6-phosphate + N-Acetyl-D-glucosamine  (cytosol)

72. 2,5-diketo-D-gluconate reductase
   2,5-diketo-D-gluconate + H+ + Nicotinamide adenine dinucleotide phosphate - reduced -> 2-Dehydro-L-gulonate + Nicotinamide adenine dinucleotide phosphate  (cytosol)
   Genes: G_fig_222_273_peg_2259 or G_fig_222_273_peg_5172

73. 2-Dehydro-L-gulonate reductase to gluconate (NADH)
   2-Dehydro-L-gulonate + H+ + Nicotinamide adenine dinucleotide - reduced -> D-Gluconate + Nicotinamide adenine dinucleotide  (cytosol)
   Genes: G_fig_222_273_peg_3682

74. 2-Dehydro-L-gulonate reductase to gluconate (NADPH)
   2-Dehydro-L-gulonate + H+ + Nicotinamide adenine dinucleotide phosphate - reduced -> D-Gluconate + Nicotinamide adenine dinucleotide phosphate  (cytosol)
   Genes: G_fig_222_273_peg_3682

75. 2-dehydro-L-gulonate reductase (NADH)
   2-Dehydro-L-gulonate + H+ + Nicotinamide adenine dinucleotide - reduced -> L-Idonate + Nicotinamide adenine dinucleotide  (cytosol)
   Genes: G_fig_222_273_peg_3682

76. 2-dehydro-L-gulonate reductase (NADPH)
   2-Dehydro-L-gulonate + H+ + Nicotinamide adenine dinucleotide phosphate - reduced -> L-Idonate + Nicotinamide adenine dinucleotide phosphate  (cytosol)
   Genes: G_fig_222_273_peg_3682

77. 2,5-diketo-D-gluconate reductase (NADH)
   2,5-diketo-D-gluconate + H+ + Nicotinamide adenine dinucleotide - reduced -> 5-Dehydro-D-gluconate + Nicotinamide adenine dinucleotide  (cytosol)
   Genes: G_fig_222_273_peg_3682

78. 2,5-diketo-D-gluconate reductase (NADPH), EC 1.1.1.215
   2,5-diketo-D-gluconate + H+ + Nicotinamide adenine dinucleotide phosphate - reduced -> 5-Dehydro-D-gluconate + Nicotinamide adenine dinucleotide phosphate  (cytosol)
   Genes: G_fig_222_273_peg_3682

79. Deoxyribose-phosphate aldolase, EC 4.1.2.4
   2-Deoxy-D-ribose 5-phosphate -> Acetaldehyde + Glyceraldehyde 3-phosphate  (cytosol)

80. L-fucose isomerase, EC 5.3.1.3
   L-Fucose <-> L-fuculose  (cytosol)

81. L-fuculokinase, EC 2.7.1.51
   ATP + L-fuculose -> ADP + L-Fuculose 1-phosphate + H+  (cytosol)

82. Formyl-CoA Transferase, EC 2.8.3.16
   Formyl-CoA(4-) + Oxalate <-> Formate + Oxalyl-CoA  (cytosol)
   Genes: G_fig_222_273_peg_2629

83. Fructose-1-phosphate kinase, EC 2.7.1.56
   ATP + D-Fructose 1-phosphate -> ADP + D-Fructose 1,6-bisphosphate + H+  (cytosol)

84. Fructoselysine Kinase
   ATP + Fructoselysine -> ADP + Fructoselysine Phosphate + H+  (cytosol)

85. Fructoselysine phosphate deglycase
   Fructoselysine Phosphate + H2O <-> D-Glucose 6-phosphate + L-Lysine  (cytosol)

86. Phosphoglucomutase, EC 5.4.2.2, 5.4.2.5, 5.4.2.8
   D-Glucose 1-phosphate <-> D-Glucose 6-phosphate  (cytosol)
   Genes: G_fig_222_273_peg_4343 or G_fig_222_273_peg_5764

87. Glycerol-2-phosphate phosphatase, EC 3.1.3.19
   Glycerol 2-phosphate + H2O -> Glycerol + Phosphate  (cytosol)
   Genes: G_fig_222_273_peg_4434 or G_fig_222_273_peg_913

88. Galactarate dehydratase, EC 4.2.1.42
   D-Galactarate -> 5-Dehydro-4-deoxy-D-glucarate + H2O  (cytosol)
   Genes: G_fig_222_273_peg_2909 or G_fig_222_273_peg_4276

89. 5-dehydro-4-deoxyglucarate aldolase, EC 4.1.2.20
   5-Dehydro-4-deoxy-D-glucarate -> 2-Hydroxy-3-oxopropanoate + Pyruvate  (cytosol)
   Genes: G_fig_222_273_peg_3998

90. Hydroxypyruvate isomerase, EC 5.3.1.22
   Hydroxypyruvate <-> 2-Hydroxy-3-oxopropanoate  (cytosol)
   Genes: G_fig_222_273_peg_5651 or G_fig_222_273_peg_5662

91. Tartronate semialdehyde reductase, EC 1.1.1.60
   2-Hydroxy-3-oxopropanoate + H+ + Nicotinamide adenine dinucleotide - reduced <-> (R)-Glycerate + Nicotinamide adenine dinucleotide  (cytosol)
   Genes: G_fig_222_273_peg_4535 or G_fig_222_273_peg_5660

92. L-galactonate oxidoreductase, EC 1.1.1.
   L-Galactonate + Nicotinamide adenine dinucleotide -> H+ + Nicotinamide adenine dinucleotide - reduced + D-Tagaturonate  (cytosol)
   Genes: G_fig_222_273_peg_3134

93. Tagaturonate reductase, EC 1.1.1.58
   D-Altronate + Nicotinamide adenine dinucleotide <-> H+ + Nicotinamide adenine dinucleotide - reduced + D-Tagaturonate  (cytosol)

94. Galactonate dehydratase, EC 4.2.1.140, 4.2.1.6
   D-Galactonate -> 2-Dehydro-3-deoxy-D-galactonate + H2O  (cytosol)
   Genes: G_fig_222_273_peg_5493

95. 2-dehydro-3-deoxygalactonokinase, EC 2.7.1.178, 2.7.1.58
   2-Dehydro-3-deoxy-D-galactonate + ATP -> 2-Dehydro-3-deoxy-D-galactonate 6-phosphate + ADP + H+  (cytosol)
   Genes: G_fig_222_273_peg_5491

96. Galactokinase, EC 2.7.1.6
   ATP + D-Galactose <-> ADP + Alpha-D-Galactose 1-phosphate + H+  (cytosol)

97. UDPglucose--hexose-1-phosphate uridylyltransferase, EC 2.7.7.12
   Alpha-D-Galactose 1-phosphate + UDPglucose <-> D-Glucose 1-phosphate + UDPgalactose  (cytosol)

98. Maltodextrin phosphorylase (maltoheptaose), EC 2.4.1.1
   Maltoheptaose + Phosphate <-> D-Glucose 1-phosphate + Maltohexaose  (cytosol)

99. Maltooligosyltrehalose synthase (maltohexaose)
   Maltohexaose -> Maltotetraosyltrehalose  (cytosol)

100. Maltooligosyltrehalose trehalohydrolase (maltotetraosyltrehalose)
   H2O + Maltotetraosyltrehalose -> Maltotetraose + Trehalose  (cytosol)

101. Maltooligosyltrehalose synthase (maltotetraose)
   Maltotetraose -> Maltosyltrehalose  (cytosol)

102. Maltooligosyltrehalose trehalohydrolase (maltosyltrehalose)
   H2O + Maltosyltrehalose -> Maltose + Trehalose  (cytosol)
   Genes: G_fig_222_273_peg_2944

103. Amylomaltase (maltotriose), EC 2.4.1.25
   Maltose + Maltotriose -> D-Glucose + Maltotetraose  (cytosol)
   Genes: G_fig_222_273_peg_2943

104. Maltose trehalose isomerase, EC 5.4.99.16
   Trehalose <-> Maltose  (cytosol)
   Genes: G_fig_222_273_peg_2947

105. R_TREP
   Phosphate + Trehalose -> D-Glucose 1-phosphate + D-Glucose  (cytosol)

106. UDPglucose 4-epimerase, EC 5.1.3.2
   UDPglucose <-> UDPgalactose  (cytosol)
   Genes: G_fig_222_273_peg_4341 or G_fig_222_273_peg_5479 or G_fig_222_273_peg_5904 or G_fig_222_273_peg_5905 or G_fig_222_273_peg_5924

107. Aldose-1-epimerase, EC 5.1.3.3
   Beta D-Galactose -> D-Galactose  (periplasm)

108. Gamma-glutamyl-gamma aminobutyric acid dehydrogenase, EC 1.2.1.-
   Gamma-glutamyl-gamma-butyraldehyde + H2O + Nicotinamide adenine dinucleotide phosphate <-> Gamma-glutamyl-gamma aminobutyric acid + 2 H+ + Nicotinamide adenine dinucleotide phosphate - reduced  (cytosol)
   Genes: G_fig_222_273_peg_2482

109. Gamma-glutamyl-gamma-aminobutyric acid hydrolase, EC 3.5.1.94
   Gamma-glutamyl-gamma aminobutyric acid + H2O -> 4-Aminobutanoate + L-Glutamate  (cytosol)
   Genes: G_fig_222_273_peg_2670

110. Galactitol-1-phosphate dehydrogenase, EC 1.1.1.251
   Galactitol 1-phosphate + Nicotinamide adenine dinucleotide <-> H+ + Nicotinamide adenine dinucleotide - reduced + D-Tagatose 6-phosphate  (cytosol)

111. 3-phosphohydroxypyruvate phosphatase
   3-Phosphohydroxypyruvate + H2O -> Hydroxypyruvate + Phosphate  (cytosol)
   Genes: G_fig_222_273_peg_1597

112. Hydroxypyruvate reductase (NADH), EC 1.1.1.26, 1.1.1.29, 1.1.1.81
   H+ + Hydroxypyruvate + Nicotinamide adenine dinucleotide - reduced -> (R)-Glycerate + Nicotinamide adenine dinucleotide  (cytosol)
   Genes: G_fig_222_273_peg_2363 or G_fig_222_273_peg_3682 or G_fig_222_273_peg_4060 or G_fig_222_273_peg_854

113. Hydroxypyruvate reductase (NADPH), EC 1.1.1.79, 1.1.1.81
   H+ + Hydroxypyruvate + Nicotinamide adenine dinucleotide phosphate - reduced -> (R)-Glycerate + Nicotinamide adenine dinucleotide phosphate  (cytosol)
   Genes: G_fig_222_273_peg_3682 or G_fig_222_273_peg_4060 or G_fig_222_273_peg_854

114. Myo-Inositol:oxygen oxidoreductase, EC 1.13.99.1
   Myo-Inositol + O2 <-> D-Glucuronate + H2O + H+  (cytosol)

115. B-galactosidase, EC 3.2.1.108, 3.2.1.23
   H2O + Lactose -> D-Galactose + D-Glucose  (periplasm)

116. Mannitol-1-phosphate 5-dehydrogenase, EC 1.1.1.17
   D-Mannitol 1-phosphate + Nicotinamide adenine dinucleotide <-> D-Fructose 6-phosphate + H+ + Nicotinamide adenine dinucleotide - reduced  (cytosol)

117. Mannose-6-phosphate isomerase, EC 5.3.1.8
   D-Mannose 6-phosphate <-> D-Fructose 6-phosphate  (cytosol)
   Genes: G_fig_222_273_peg_4349 or G_fig_222_273_peg_5911

118. Sorbitol-6-phosphate dehydrogenase, EC 1.1.1.140
   Nicotinamide adenine dinucleotide + D-Sorbitol 6-phosphate <-> D-Fructose 6-phosphate + H+ + Nicotinamide adenine dinucleotide - reduced  (cytosol)

119. Malate decarboxylating oxidoreductase (decarboxylating), EC 1.1.1.83
   D-Malate + Nicotinamide adenine dinucleotide -> CO2 + Nicotinamide adenine dinucleotide - reduced + Pyruvate  (cytosol)
   Genes: G_fig_222_273_peg_2039

120. Mannonate oxidoreductase, EC 1.1.1.57
   D-Mannonate + Nicotinamide adenine dinucleotide <-> D-Fructuronate + H+ + Nicotinamide adenine dinucleotide - reduced  (cytosol)
   Genes: G_fig_222_273_peg_552

121. 2-O-alpha-mannosyl-6-phosphate-D-glycerate hydrolase, EC 3.2.1.170
   H2O + 2(alpha-D-Mannosyl-6-phosphate)-D-glycerate -> (R)-Glycerate + D-Mannose 6-phosphate  (cytosol)

122. Mannose 6-phosphate phosphatase
   H2O + D-Mannose 6-phosphate -> D-Mannose + Phosphate  (cytosol)
   Genes: G_fig_222_273_peg_3441

123. Phosphomannomutase, EC 5.4.2.8
   D-Mannose 1-phosphate <-> D-Mannose 6-phosphate  (cytosol)
   Genes: G_fig_222_273_peg_4343

124. 3-Methylbutanoyl-CoA:(acceptor) 2,3-oxidoreductase, EC 1.3.8.4, 1.3.8.7, 1.3.99.10
   Flavin adenine dinucleotide oxidized + Isovaleryl-CoA <-> 3-Methylbut-2-enoyl-CoA + Flavin adenine dinucleotide reduced  (cytosol)
   Genes: G_fig_222_273_peg_127

125. 1-O-Methyl-Beta-D-glucuronidase
   H2O + 1-O-methyl-Beta-D-glucuronate -> D-Glucuronate + Methanol  (cytosol)

126. D-mannonate hydrolyase, EC 4.2.1.8
   D-Mannonate -> 2-Dehydro-3-deoxy-D-gluconate + H2O  (cytosol)

127. Phosphoglycolate phosphatase, EC 3.1.3.18
   2-Phosphoglycolate + H2O -> Glycolate + Phosphate  (cytosol)
   Genes: G_fig_222_273_peg_1387 or G_fig_222_273_peg_1554 or G_fig_222_273_peg_404 or G_fig_222_273_peg_5714

128. Glycolate oxidase
   Glycolate + Ubiquinone-8 -> Glyoxylate + Ubiquinol-8  (cytosol)
   Genes: G_fig_222_273_peg_1746 and G_fig_222_273_peg_1747 and G_fig_222_273_peg_1748

129. Glycolate oxidase
   Glycolate + Menaquinone 8 -> Glyoxylate + Menaquinol 8  (cytosol)
   Genes: G_fig_222_273_peg_3901 or (G_fig_222_273_peg_1746 and G_fig_222_273_peg_1747 and G_fig_222_273_peg_1748)

130. Glycolate oxidase
   2-Demethylmenaquinone 8 + Glycolate -> 2-Demethylmenaquinol 8 + Glyoxylate  (cytosol)
   Genes: G_fig_222_273_peg_1746 and G_fig_222_273_peg_1747 and G_fig_222_273_peg_1748

131. Propane-1,2-diol:NADP+ 1-oxidoreductase, EC 1.1.1
   H+ + D-Lactaldehyde + Nicotinamide adenine dinucleotide phosphate - reduced -> (R)-Propane-1,2-diol + Nicotinamide adenine dinucleotide phosphate  (cytosol)
   Genes: G_fig_222_273_peg_4225

132. Phosphopentomutase, EC 5.4.2.2, 5.4.2.7
   Alpha-D-Ribose 1-phosphate <-> Alpha-D-Ribose 5-phosphate  (cytosol)
   Genes: G_fig_222_273_peg_4343

133. Phenylpropanoate Dioxygenase, EC 1.14.12.19
   H+ + Nicotinamide adenine dinucleotide - reduced + O2 + Phenylpropanoate -> Cis-3-(3-carboxyethyl)-3,5-cyclohexadiene-1,2-diol + Nicotinamide adenine dinucleotide  (cytosol)
   Genes: G_fig_222_273_peg_1028 and G_fig_222_273_peg_3010 and G_fig_222_273_peg_3013

134. 2,3-dihydroxyphenylpropionate dehydrogenase, EC 1.3.1.87
   Cis-3-(3-carboxyethyl)-3,5-cyclohexadiene-1,2-diol + Nicotinamide adenine dinucleotide -> 3-(2,3-Dihydroxyphenyl)propanoate + H+ + Nicotinamide adenine dinucleotide - reduced  (cytosol)

135. Ribose 1-phosphokinase
   ATP + Alpha-D-Ribose 1-phosphate -> ADP + H+ + D-Ribose 1,5-bisphosphate  (cytosol)

136. Ribose-1,5-bisphosphokinase, EC 2.7.4.23
   ATP + D-Ribose 1,5-bisphosphate -> ADP + 5-Phospho-alpha-D-ribose 1-diphosphate  (cytosol)
   Genes: G_fig_222_273_peg_4876

137. Ribose 5-phosphate phosphatase
   H2O + Alpha-D-Ribose 5-phosphate -> Phosphate + D-Ribose  (periplasm)

138. Ribokinase, EC 2.7.1.15
   ATP + D-Ribose -> ADP + H+ + Alpha-D-Ribose 5-phosphate  (cytosol)
   Genes: G_fig_222_273_peg_994

139. Sucrose hydrolyzing enzyme, EC 2.4.1.10, 2.4.1.4, 2.4.1.9, 3.2.1.10, 3.2.1.20, 3.2.1.26, 3.2.1.48
   H2O + Sucrose -> D-Fructose + D-Glucose  (cytosol)

140. Taurine dioxygenase, EC 1.14.11.17
   2-Oxoglutarate + O2 + Taurine -> Aminoacetaldehyde + CO2 + H+ + Sulfite + Succinate  (cytosol)
   Genes: G_fig_222_273_peg_6079

141. Tricarballylate oxidase
   Ubiquinone-8 + Tricarballylate -> Cis-Aconitate + Ubiquinol-8  (cytosol)
   Genes: G_fig_222_273_peg_5428 and G_fig_222_273_peg_5429

142. Alpha,alpha-trehalase (periplasm), EC 3.2.1.28
   H2O + Trehalose -> 2 D-Glucose  (periplasm)

143. UDP-N-acetyl-D-galactosamine pyrophosphohydrolase (periplasm), EC 3.6.1.45
   H2O + UDP-N-acetyl-D-galactosamine -> N-Acetyl-D-galactosamine 1-phosphate + 2 H+ + UMP  (periplasm)

144. N-acetyl-D-galactosamine 1-phosphatase (periplasm), EC 3.1.3.10
   N-Acetyl-D-galactosamine 1-phosphate + H2O -> N-Acetyl-D-galactosamine + Phosphate  (periplasm)

145. UDP-N-acetyl-D-glucosamine pyrophosphohydrolase (periplasm), EC 3.6.1.45
   H2O + UDP-N-acetyl-D-glucosamine -> N-Acetyl-D-glucosamine 1-phosphate + 2 H+ + UMP  (periplasm)

146. UDPgalactose pyrophosphohydrolase, EC 3.6.1.45
   H2O + UDPgalactose -> Alpha-D-Galactose 1-phosphate + 2 H+ + UMP  (periplasm)

147. UDPglucose pyrophosphohydrolase, EC 3.6.1.45, 3.6.1.8, 3.6.1.9
   H2O + UDPglucose -> D-Glucose 1-phosphate + 2 H+ + UMP  (periplasm)

148. UDP-D-glucuronate pyrophosphohydrolase (periplasm)
   H2O + UDP-D-glucuronate -> D-Glucuronate 1-phosphate + 2 H+ + UMP  (periplasm)

149. Acyl-CoA dehydrogenase (pentanoyl-CoA)
   Flavin adenine dinucleotide oxidized + Pentanoyl-CoA <-> Flavin adenine dinucleotide reduced + Pent-2-enoyl-CoA  (cytosol)
   Genes: G_fig_222_273_peg_3316 or G_fig_222_273_peg_4366 or G_fig_222_273_peg_465 or G_fig_222_273_peg_988

150. Xylose isomerase, EC 5.3.1.5
   D-Xylose <-> D-Xylulose  (cytosol)

151. Xylulokinase, EC 2.7.1.17
   ATP + D-Xylulose -> ADP + H+ + D-Xylulose 5-phosphate  (cytosol)
   Genes: G_fig_222_273_peg_5512

152. L-xylulokinase, EC 2.7.1.53
   ATP + L-Xylulose -> ADP + H+ + L-Xylulose 5-phosphate  (cytosol)

Genes: G_fig_222_273_peg_3682, G_fig_222_273_peg_4015, G_fig_222_273_peg_5331, G_fig_222_273_peg_4203, G_fig_222_273_peg_5583, G_fig_222_273_peg_72, G_fig_222_273_peg_1431, G_fig_222_273_peg_1435, G_fig_222_273_peg_314, G_fig_222_273_peg_345, G_fig_222_273_peg_393, G_fig_222_273_peg_4820, G_fig_222_273_peg_6042, G_fig_222_273_peg_2048, G_fig_222_273_peg_2482, G_fig_222_273_peg_5278, G_fig_222_273_peg_6043, G_fig_222_273_peg_1608, G_fig_222_273_peg_2184, G_fig_222_273_peg_394, G_fig_222_273_peg_5480, G_fig_222_273_peg_3091, G_fig_222_273_peg_2893, G_fig_222_273_peg_1494, G_fig_222_273_peg_2185, G_fig_222_273_peg_4271, G_fig_222_273_peg_506, G_fig_222_273_peg_507, G_fig_222_273_peg_2943, G_fig_222_273_peg_5907, G_fig_222_273_peg_5604, G_fig_222_273_peg_2398, G_fig_222_273_peg_295, G_fig_222_273_peg_3335, G_fig_222_273_peg_4258, G_fig_222_273_peg_5067, G_fig_222_273_peg_616, G_fig_222_273_peg_5491, G_fig_222_273_peg_1039, G_fig_222_273_peg_5492, G_fig_222_273_peg_3725, G_fig_222_273_peg_4368, G_fig_222_273_peg_4813, G_fig_222_273_peg_2198, G_fig_222_273_peg_2197, G_fig_222_273_peg_4016, G_fig_222_273_peg_2259, G_fig_222_273_peg_5172, G_fig_222_273_peg_4188, G_fig_222_273_peg_5663, G_fig_222_273_peg_2629, G_fig_222_273_peg_4434, G_fig_222_273_peg_913, G_fig_222_273_peg_5693, G_fig_222_273_peg_2909, G_fig_222_273_peg_4276, G_fig_222_273_peg_3134, G_fig_222_273_peg_5493, G_fig_222_273_peg_3441, G_fig_222_273_peg_2670, G_fig_222_273_peg_3998, G_fig_222_273_peg_4282, G_fig_222_273_peg_1746, G_fig_222_273_peg_1747, G_fig_222_273_peg_1748, G_fig_222_273_peg_3901, G_fig_222_273_peg_3903, G_fig_222_273_peg_577, G_fig_222_273_peg_5107, G_fig_222_273_peg_5651, G_fig_222_273_peg_5662, G_fig_222_273_peg_1597, G_fig_222_273_peg_2363, G_fig_222_273_peg_4060, G_fig_222_273_peg_854, G_fig_222_273_peg_547, G_fig_222_273_peg_4225, G_fig_222_273_peg_2039, G_fig_222_273_peg_4349, G_fig_222_273_peg_5911, G_fig_222_273_peg_552, G_fig_222_273_peg_127, G_fig_222_273_peg_1476, G_fig_222_273_peg_3209, G_fig_222_273_peg_1479, G_fig_222_273_peg_4612, G_fig_222_273_peg_5543, G_fig_222_273_peg_1477, G_fig_222_273_peg_5636, G_fig_222_273_peg_4299, G_fig_222_273_peg_4738, G_fig_222_273_peg_5449, G_fig_222_273_peg_2717, G_fig_222_273_peg_3455, G_fig_222_273_peg_4219, G_fig_222_273_peg_2944, G_fig_222_273_peg_2947, G_fig_222_273_peg_3008, G_fig_222_273_peg_4663, G_fig_222_273_peg_1609, G_fig_222_273_peg_3978, G_fig_222_273_peg_1604, G_fig_222_273_peg_1605, G_fig_222_273_peg_1606, G_fig_222_273_peg_341, G_fig_222_273_peg_1603, G_fig_222_273_peg_1607, G_fig_222_273_peg_1611, G_fig_222_273_peg_5802, G_fig_222_273_peg_1610, G_fig_222_273_peg_1387, G_fig_222_273_peg_1554, G_fig_222_273_peg_404, G_fig_222_273_peg_5714, G_fig_222_273_peg_4343, G_fig_222_273_peg_5764, G_fig_222_273_peg_4908, G_fig_222_273_peg_4714, G_fig_222_273_peg_1028, G_fig_222_273_peg_3010, G_fig_222_273_peg_3013, G_fig_222_273_peg_1490, G_fig_222_273_peg_4876, G_fig_222_273_peg_994, G_fig_222_273_peg_4711, G_fig_222_273_peg_6079, G_fig_222_273_peg_5428, G_fig_222_273_peg_5429, G_fig_222_273_peg_4535, G_fig_222_273_peg_5660, G_fig_222_273_peg_4341, G_fig_222_273_peg_5479, G_fig_222_273_peg_5904, G_fig_222_273_peg_5905, G_fig_222_273_peg_5924, G_fig_222_273_peg_3316, G_fig_222_273_peg_4366, G_fig_222_273_peg_465, G_fig_222_273_peg_988, G_fig_222_273_peg_5512

Subsystem: Alternate Carbon Metabolism